# Porphyrin metabolism - Saccharolobus islandicus L.D.8.5
KEGG pathway sii00860
Organism: Saccharolobus islandicus L.D.8.5 (Prokaryotes > Archaea > Thermoproteota > Saccharolobus)
The steps and any description are KEGG's general ones. This genome's genes are matched to them by orthology.
Only part of this genome's gene assignments is listed here.
Class: Metabolism > Metabolism of cofactors and vitamins

Porphyrins are a group of chemical compounds with the backbone ring structure consisting of four linked pyrrole units. Metal complexes of porphyrins, as well as those of corrinoids with the one-carbon shorter ring structure, play important biological roles. They include iron-containing heme, magnesium-containing chlorophyll, nickel-containing coenzyme F430 and cobalt-containing cobamide (such as vitamin B12 coenzyme) as shown in this map.

Cobalamin biosynthesis, anaerobic, uroporphyrinogen III => sirohydrochlorin => cobyrinate a,c-diamide (module M00924, partly present):
Step 1: Uroporphyrinogen III => Precorrin 2. Reaction R03194.
Step 2: Precorrin 2 => Sirohydrochlorin. Precorrin 2 + NAD+ <=> Sirohydrochlorin + NADH + H+ (R03947, EC 1.3.1.76). Catalysed by precorrin-2 dehydrogenase: LD85_2216.
Step 3: Sirohydrochlorin => Cobalt-sirohydrochlorin. Sirohydrochlorin + Cobalt ion <=> Cobalt-sirohydrochlorin + 2 H+ (R05807, EC 4.99.1.3). Catalysed by sirohydrochlorin cobaltochelatase: LD85_1951.
Step 4: Cobalt-sirohydrochlorin => Cobalt-factor III. Cobalt-sirohydrochlorin + S-Adenosyl-L-methionine <=> Cobalt-factor III + S-Adenosyl-L-homocysteine (R05808, EC 2.1.1.151). Catalysed by precorrin-2/cobalt-factor-2 C20-methyltransferase: LD85_0110.
Step 5: Cobalt-factor III => Cobalt-precorrin 4. S-Adenosyl-L-methionine + Cobalt-factor III + Reduced acceptor <=> S-Adenosyl-L-homocysteine + Cobalt-precorrin 4 + Acceptor (R11580, EC 2.1.1.272). Catalysed by precorrin-3B C17-methyltransferase / cobalt-factor III methyltransferase: LD85_0113.
Step 6: Cobalt-precorrin 4 => Cobalt-precorrin 5A. Cobalt-precorrin 4 + S-Adenosyl-L-methionine <=> Cobalt-precorrin 5A + S-Adenosyl-L-homocysteine (R05810, EC 2.1.1.271). Catalysed by precorrin-4/cobalt-precorrin-4 C11-methyltransferase: LD85_0109.
Step 7: Cobalt-precorrin 5A => Cobalt-precorrin 5B. Cobalt-precorrin 5A + H2O <=> Cobalt-precorrin 5B + Acetaldehyde (R07772, EC 3.7.1.12). Catalysed by cobalt-precorrin 5A hydrolase: LD85_2260.
Step 8: Cobalt-precorrin 5B => Cobalt-precorrin 6. Cobalt-precorrin 5B + S-Adenosyl-L-methionine <=> Cobalt-precorrin 6 + S-Adenosyl-L-homocysteine (R07773, EC 2.1.1.195). Catalysed by cobalt-precorrin-5B (C1)-methyltransferase: LD85_0112.
Step 9: Cobalt-precorrin 6 => Cobalt-dihydro-precorrin 6. Reaction R05812.
Step 10: Cobalt-dihydro-precorrin 6 => Cobalt-precorrin 7. Cobalt-dihydro-precorrin 6 + S-Adenosyl-L-methionine <=> Cobalt-precorrin 7 + S-Adenosyl-L-homocysteine + CO2 (R07774, EC 2.1.1.196). Catalysed by cobalt-precorrin-6B (C15)-methyltransferase: LD85_0111.
Step 11: Cobalt-precorrin 7 => Cobalt-precorrin 8. Cobalt-precorrin 7 + S-Adenosyl-L-methionine <=> Cobalt-precorrin 8 + S-Adenosyl-L-homocysteine (R07775, EC 2.1.1.289). Catalysed by cobalt-precorrin-7 (C5)-methyltransferase: LD85_0107.
Step 12: Cobalt-precorrin 8 <=> Cobyrinate (R05814, EC 5.4.99.60). Catalysed by precorrin-8X/cobalt-precorrin-8 methylmutase: LD85_0114.
Step 13: Cobyrinate => Cob(II)yrinate a,c diamide. Cobyrinate + 2 L-Glutamine + 2 ATP + 2 H2O <=> Cob(II)yrinate a,c diamide + 2 L-Glutamate + 2 ADP + 2 Orthophosphate (R05815, EC 6.3.5.11). Catalysed by cobyrinic acid a,c-diamide synthase: LD85_1956.

Heme biosynthesis, plants and bacteria, glutamate => heme (module M00121, partly present):
Step 1: L-Glutamate => L-Glutamyl-tRNA(Glu). tRNA(Glu) + L-Glutamate + ATP <=> L-Glutamyl-tRNA(Glu) + Diphosphate + AMP (R05578, EC 6.1.1.17). Catalysed by glutamyl-tRNA synthetase: LD85_2296.
Step 2: L-Glutamyl-tRNA(Glu) => (S)-4-Amino-5-oxopentanoate. L-Glutamyl-tRNA(Glu) + NADPH + H+ <=> (S)-4-Amino-5-oxopentanoate + tRNA(Glu) + NADP+ (R04109, EC 1.2.1.70). Catalysed by glutamyl-tRNA reductase: LD85_2215.
Step 3: (S)-4-Amino-5-oxopentanoate => 5-Aminolevulinate. 5-Aminolevulinate <=> (S)-4-Amino-5-oxopentanoate (R02272, EC 5.4.3.8). Catalysed by glutamate-1-semialdehyde 2,1-aminomutase: LD85_2213.
Step 4: 5-Aminolevulinate => Porphobilinogen. 2 5-Aminolevulinate <=> Porphobilinogen + 2 H2O (R00036, EC 4.2.1.24). Catalysed by porphobilinogen synthase: LD85_2214.
Step 5: Porphobilinogen => Hydroxymethylbilane. 4 Porphobilinogen + H2O <=> Hydroxymethylbilane + 4 Ammonia (R00084, EC 2.5.1.61). Catalysed by hydroxymethylbilane synthase: LD85_2212.
Step 6: Hydroxymethylbilane => Uroporphyrinogen III. Hydroxymethylbilane <=> Uroporphyrinogen III + H2O (R03165, EC 4.2.1.75). Catalysed by uroporphyrinogen-III synthase: LD85_2211.
Step 7: Uroporphyrinogen III => Coproporphyrinogen III. Reaction R03197.
Step 8: Coproporphyrinogen III => Protoporphyrinogen IX. Reaction R03220 or R06895.
Step 9: Protoporphyrinogen IX => Protoporphyrin. Reaction R03222 or R09489 or R12605.
Step 10: Protoporphyrin => Heme. Reaction R00310.

Heme biosynthesis, archaea, siroheme => heme (module M00847, partly present):
Step 1: Siroheme => 12,18-Didecarboxysiroheme. Reaction R12000.
Step 2: 12,18-Didecarboxysiroheme <=> Fe-coproporphyrin III (R12001). Catalysed by Fe-coproporphyrin III synthase: LD85_1156.
Step 3: Fe-coproporphyrin III => Heme. Fe-coproporphyrin III + 2 S-Adenosyl-L-methionine <=> Heme + 2 CO2 + 2 5'-Deoxyadenosine + 2 L-Methionine (R12002, EC 1.3.98.6). Catalysed by AdoMet-dependent heme synthase: LD85_1155.

Further reactions:
  Precorrin 2 => Precorrin 3A. S-Adenosyl-L-methionine + Precorrin 2 <=> S-Adenosyl-L-homocysteine + Precorrin 3A + H+ (R03948, EC 2.1.1.130). Catalysed by precorrin-2/cobalt-factor-2 C20-methyltransferase: LD85_0110.
  Precorrin 3B => Precorrin 4. S-Adenosyl-L-methionine + Precorrin 3B <=> S-Adenosyl-L-homocysteine + Precorrin 4 (R05180, EC 2.1.1.131). Catalysed by precorrin-3B C17-methyltransferase / cobalt-factor III methyltransferase: LD85_0113.
  Precorrin 4 => Precorrin 5. S-Adenosyl-L-methionine + Precorrin 4 <=> S-Adenosyl-L-homocysteine + Precorrin 5 (R05181, EC 2.1.1.133). Catalysed by precorrin-4/cobalt-precorrin-4 C11-methyltransferase: LD85_0109.
  Precorrin 8X <=> Hydrogenobyrinate (R05177, EC 5.4.99.61). Catalysed by precorrin-8X/cobalt-precorrin-8 methylmutase: LD85_0114.
  Hydrogenobyrinate => Hydrogenobyrinate a,c diamide. Hydrogenobyrinate + 2 L-Glutamine + 2 ATP + 2 H2O <=> Hydrogenobyrinate a,c diamide + 2 Orthophosphate + 2 L-Glutamate + 2 ADP (R05224, EC 6.3.5.9). Catalysed by cobyrinic acid a,c-diamide synthase: LD85_1956.
  Adenosyl cobyrinate a,c diamide => Adenosyl cobyrinate hexaamide. Adenosyl cobyrinate a,c diamide + 4 L-Glutamine + 4 ATP + 4 H2O <=> Adenosyl cobyrinate hexaamide + 4 L-Glutamate + 4 Orthophosphate + 4 ADP (R05225, EC 6.3.5.10). Catalysed by adenosylcobyric acid synthase: LD85_2400.
  Adenosyl cobyrinate hexaamide => Adenosyl cobinamide. ATP + Adenosyl cobyrinate hexaamide + (R)-1-Aminopropan-2-ol <=> ADP + Orthophosphate + Adenosyl cobinamide (R07302, EC 6.3.1.10). Catalysed by adenosylcobinamide-phosphate synthase: LD85_2398.
  Adenosyl cobyrinate hexaamide => Adenosyl cobinamide phosphate. Adenosyl cobyrinate hexaamide + D-1-Aminopropan-2-ol O-phosphate + ATP <=> Adenosyl cobinamide phosphate + ADP + Orthophosphate (R06529, EC 6.3.1.10). Catalysed by adenosylcobinamide-phosphate synthase: LD85_2398.
  Adenosyl cobinamide phosphate => Adenosine-GDP-cobinamide. Adenosyl cobinamide phosphate + GTP <=> Adenosine-GDP-cobinamide + Diphosphate (R05222, EC 2.7.7.62). Catalysed by adenosylcobinamide-phosphate guanylyltransferase: LD85_2330.
  Adenosine-GDP-cobinamide + alpha-Ribazole => Cobamide coenzyme. Cobamide coenzyme + GMP <=> Adenosine-GDP-cobinamide + alpha-Ribazole (R05223, EC 2.7.8.26). Catalysed by adenosylcobinamide-GDP ribazoletransferase: LD85_2399.
  Bilirubin beta-diglucuronide => D-Urobilinogen. Bilirubin beta-diglucuronide + 2 H2O + 3 Reduced acceptor <=> D-Urobilinogen + 2 D-Glucuronate + 3 Acceptor (R04979, EC 3.2.1.31). Catalysed by beta-glucuronidase: LD85_2610.
  Heme => Heme O. Heme + H2O + trans,trans-Farnesyl diphosphate <=> Heme O + Diphosphate (R07411, EC 2.5.1.141). Catalysed by heme o synthase: LD85_1687.
  Adenosyl cobinamide => Adenosyl cobyrinate hexaamide. Adenosyl cobyrinate hexaamide + (R)-1-Aminopropan-2-ol <=> Adenosyl cobinamide + H2O (R05226, EC 3.5.1.90). Catalysed by adenosylcobinamide hydrolase: LD85_0555.
